Thiamine metabolism in Staphylothermus hellenicus (strain DSM 12710 / JCM 10830 / BK20S6-10-b1 / P8)
Subsystem of Path2Models BMID000000140958, a genome-scale metabolic model of Staphylothermus hellenicus (strain DSM 12710 / JCM 10830 / BK20S6-10-b1 / P8). It holds 9 reactions and 9 genes.
The model assigns no subsystems; reactions are grouped by the KEGG pathway of their KEGG reaction, so a group may be only a fragment of its pathway. Arrows are two-way because the pipeline did not curate directions.

1. Thiamin hydrolase, EC 3.5.99.2
   H2O + Thiamine <=> H(+) + 4-amino-5-hydroxymethyl-2-methylpyrimidine + 5-(2-hydroxyethyl)-4-methylthiazole  (intracellular)
   Genes: tenA [Shell_0762]
   KEGG R02133

2. ATP:4-amino-5-hydroxymethyl-2-methylpyrimidine 5-phosphotransferase, EC 2.7.1.49
   H(+) + ADP + 4-amino-2-methyl-5-phosphonatomethylpyrimidine(2-) <=> ATP + 4-amino-5-hydroxymethyl-2-methylpyrimidine  (intracellular)
   Genes: SHELL_RS03775 [Shell_0767] or MetaCyc_GC4A_785_MONOMER
   KEGG R03471

3. ATP:4-methyl-5-(2-hydroxyethyl)-thiazole 2-phosphotransferase, EC 2.7.1.50
   H(+) + ADP + 4-methyl-5-(2-phosphonatooxyethyl)thiazole(2-) <=> ATP + 5-(2-hydroxyethyl)-4-methylthiazole  (intracellular)
   KEGG R04448

4. L-cysteine:[ThiI] sulfurtransferase, EC 2.8.1.7
   L-cysteine zwitterion + [Enzyme]-cysteine <=> L-alanine zwitterion + [Enzyme]-S-sulfanylcysteine  (intracellular)
   Genes: SHELL_RS02110 [Shell_0422]
   KEGG R07460

5. R07461
   [Enzyme]-S-sulfanylcysteine + C15813 <=> C15814  (intracellular)
   Genes: SHELL_RS01780 [Shell_0358]
   KEGG R07461

6. ATP:4-amino-2-methyl-5-phosphomethylpyrimidine phosphotransferase, EC 2.7.4.7
   2-Methyl-4-amino-5-hydroxymethylpyrimidine diphosphate + ADP <=> ATP + 4-amino-2-methyl-5-phosphonatomethylpyrimidine(2-)  (intracellular)
   Genes: SHELL_RS03775 [Shell_0767] or MetaCyc_GC4A_785_MONOMER or MetaCyc_GC4A_1084_MONOMER
   KEGG R04509

7. 2-methyl-4-amino-5-hydroxymethylpyrimidine-diphosphate:4-methyl-5-(2-phosphoethyl)-thiazole 2-methyl-4-aminopyridine-5-methenyltransferase, EC 2.5.1.3
   H(+) + 2-Methyl-4-amino-5-hydroxymethylpyrimidine diphosphate + 4-methyl-5-(2-phosphonatooxyethyl)thiazole(2-) <=> diphosphate(3-) + thiamine(1+) monophosphate(2-)  (intracellular)
   Genes: MetaCyc_GC4A_785_MONOMER
   KEGG R03223

8. Thiamin diphosphate phosphohydrolase, EC 3.6.1.15
   H2O + Thiamine diphosphate <=> H(+) + thiamine(1+) monophosphate(2-) + phosphate  (intracellular)
   Genes: SHELL_RS05820 [Shell_1200] or SHELL_RS04055 [Shell_0827]
   KEGG R00615

9. ATP:thiamin-phosphate phosphotransferase, EC 2.7.4.16
   ATP + thiamine(1+) monophosphate(2-) <=> ADP + Thiamine diphosphate  (intracellular)
   Genes: SHELL_RS04055 [Shell_0827] or SHELL_RS05820 [Shell_1200] or MetaCyc_GC4A_845_MONOMER
   KEGG R00617

Genes: SHELL_RS05820, SHELL_RS04055, MetaCyc_GC4A_845_MONOMER, tenA, SHELL_RS01780, SHELL_RS02110, SHELL_RS03775, MetaCyc_GC4A_785_MONOMER, MetaCyc_GC4A_1084_MONOMER